Ubiquinone and other terpenoid-quinone biosynthesis in Gardnerella vaginalis JCP7276
Subsystem of 1261058.4 (emmamglass/bacterialvaginosis_interactions), a genome-scale metabolic model of Gardnerella vaginalis JCP7276. It holds 8 reactions and 3 genes.
The model file names no subsystems; reactions are grouped by the subsystem or pathway that their identifiers have in BiGG, VMH, KEGG or MetaCyc, so a group may be only a fragment of its pathway.
Gene identifiers with a prefix, such as gvh:HMPREF9231_0222, appear to be sequence matches in KEGG and can belong to other species.

1. Tyrosine Transaminase, EC 2.6.1.1, 2.6.1.5, 2.6.1.57
   2-Oxoglutarate + L-Tyrosine ⇌ L-Glutamate + p-hydroxyphenylpyruvate  (cytosol)
   Genes: gvh:HMPREF9231_0222

2. rxn04673, EC 2.5.1.-
   1-4-Dihydroxy-2-naphthoate + Phytyl diphosphate → Demethylphylloquinone + CO2 + PPi + 2 H+  (cytosol)
   Genes: gvh:HMPREF9231_0993

3. rxn04674, EC 2.1.1.163
   S-Adenosyl-L-methionine + Demethylphylloquinone → Vitamin K1 + S-Adenosyl-homocysteine + H+  (cytosol)
   Genes: mbar:MSBR2_2594

4. R08774, EC 2.1.1.201
   S-Adenosyl-L-methionine + 2-Polyprenyl-6-methoxy-1,4-benzoquinone ⇌ 2-Polyprenyl-3-methyl-6-methoxy-1,4-benzoquinone + S-Adenosyl-homocysteine + H+  (cytosol)
   Genes: mbar:MSBR2_2594

5. S-Adenosyl-L-Methione:Demethylmenaquinone Methyltransferase, EC 2.1.1.163
   S-Adenosyl-L-methionine + 2dmmq7 ⇌ mql7 + S-Adenosyl-homocysteine + H+  (cytosol)
   Genes: mbar:MSBR2_2594

6. S-adenosyl-L-methione:demethylmenaquinol methyltransferase, EC 2.1.1.163
   Demethylmenaquinol + S-Adenosyl-L-methionine ⇌ Menaquinol + S-Adenosyl-homocysteine + H+  (cytosol)
   Genes: mbar:MSBR2_2594

7. rxn03397_c, EC 2.1.1.201
   2-Octaprenyl-6-methoxy-1,4-benzoquinone + S-Adenosyl-L-methionine → 2-Octaprenyl-3-methyl-6-methoxy-1,4-benzoquinone + S-Adenosyl-homocysteine + H+  (cytosol)
   Genes: mbar:MSBR2_2594

8. 3-(4-hydroxyphenyl)lactate hydro-lyase (4-coumarate-forming), EC 4.2.1.-
   (R)-3-(4-Hydroxyphenyl)lactate ⇌ 4-Coumarate + H2O  (cytosol)

Genes: gvh:HMPREF9231_0222, gvh:HMPREF9231_0993, mbar:MSBR2_2594